Full_Data_Base.xml (MarindeMasLab/THG_The-Human-GEM-protocol): Glycosphingolipid biosynthesis - lacto and neolacto series
Organism: an organism or community that the file does not name
89 reactions and 31 genes.

1. R06168_cytosol, EC 2.4.1.40
   UDP-alpha-D-galactose + Fuc-alpha1->2Gal-beta1->3GlcNAc-beta1->3Gal-beta1->4Glc-beta1-1'Cer → UDP + Gal-alpha1->3(Fuc-alpha1->2)Gal-beta1->3GlcNAc-beta1->3LacCer + H+  (cytosol)
   Genes: ABO

2. R06164_cytosol, EC 2.4.1.65
   GDP-L-fucose + Gal-alpha1->3(Fuc-alpha1->2)Gal-beta1->3GlcNAc-beta1->3LacCer → GDP + Fuc-alpha1->4(Gal-alpha1->3(Fuc-alpha1->2)Gal-beta1->3)GlcNAc-beta1->3LacCer + H+  (cytosol)
   Genes: FUT3

3. R09755_golgi apparatus, EC 2.4.1.22
   UDP-alpha-D-galactose + N-Acetyl-beta-D-glucosaminyl-(1->3)-beta-D-galactosyl-(1->4)-beta-D-glucosyl-(1<->1)-ceramide → UDP + beta-D-Galactosyl-(1->4)-N-acetyl-beta-D-glucosaminyl-(1->3)-beta-D-galactosyl-(1->4)-beta-D-glucosyl-(1<->1)-ceramide + H+  (Golgi apparatus)
   Genes: LALBA

4. R06024_golgi apparatus, EC 2.4.1.69
   GDP-L-fucose + beta-D-Galactosyl-(1->4)-N-acetyl-beta-D-glucosaminyl-(1->3)-beta-D-galactosyl-(1->4)-beta-D-glucosyl-(1<->1)-ceramide → GDP + IV2Fuc-nLc4Cer + H+  (Golgi apparatus)
   Genes: FUT2

5. R06095_golgi apparatus, EC 2.4.1.65
   GDP-L-fucose + IV2Fuc-nLc4Cer → GDP + III3,IV2Fuc-nLc4Cer + H+  (Golgi apparatus)
   Genes: FUT9 or FUT6 or FUT3

6. R06025_golgi apparatus, EC 2.4.1.65
   GDP-L-fucose + beta-D-Galactosyl-(1->4)-N-acetyl-beta-D-glucosaminyl-(1->3)-beta-D-galactosyl-(1->4)-beta-D-glucosyl-(1<->1)-ceramide → GDP + III3Fuc-nLc4Cer + H+  (Golgi apparatus)
   Genes: FUT9 or FUT6 or FUT3

7. R09755_extracellular, EC 2.4.1.22
   UDP-alpha-D-galactose + N-Acetyl-beta-D-glucosaminyl-(1->3)-beta-D-galactosyl-(1->4)-beta-D-glucosyl-(1<->1)-ceramide → UDP + beta-D-Galactosyl-(1->4)-N-acetyl-beta-D-glucosaminyl-(1->3)-beta-D-galactosyl-(1->4)-beta-D-glucosyl-(1<->1)-ceramide + H+  (extracellular space)
   Genes: LALBA

8. R06024_extracellular, EC 2.4.1.69
   GDP-L-fucose + beta-D-Galactosyl-(1->4)-N-acetyl-beta-D-glucosaminyl-(1->3)-beta-D-galactosyl-(1->4)-beta-D-glucosyl-(1<->1)-ceramide → GDP + IV2Fuc-nLc4Cer + H+  (extracellular space)
   Genes: FUT2

9. R06095_extracellular, EC 2.4.1.65
   GDP-L-fucose + IV2Fuc-nLc4Cer → GDP + III3,IV2Fuc-nLc4Cer + H+  (extracellular space)
   Genes: FUT6 or FUT3

10. R06025_extracellular, EC 2.4.1.65
   GDP-L-fucose + beta-D-Galactosyl-(1->4)-N-acetyl-beta-D-glucosaminyl-(1->3)-beta-D-galactosyl-(1->4)-beta-D-glucosyl-(1<->1)-ceramide → GDP + III3Fuc-nLc4Cer + H+  (extracellular space)
   Genes: FUT6 or FUT3

11. R06031_extracellular, EC 2.4.1.69
   GDP-L-fucose + Gal-beta1->3GalNAc-alpha1->3(Fuc-alpha1->2)Gal-beta1->4GlcNAc-beta1->3Gal-beta1->4Glc-beta1->1'Cer → GDP + Type IIIH glycolipid + H+  (extracellular space)
   Genes: FUT2

12. R06031_golgi apparatus, EC 2.4.1.69
   GDP-L-fucose + Gal-beta1->3GalNAc-alpha1->3(Fuc-alpha1->2)Gal-beta1->4GlcNAc-beta1->3Gal-beta1->4Glc-beta1->1'Cer → GDP + Type IIIH glycolipid + H+  (Golgi apparatus)
   Genes: FUT2

13. R06076_cytosol, EC 2.4.1.65
   GDP-L-fucose + VI2Fuc-nLc6 ((Gal)3 (Glc)1 (GlcNAc)2 (LFuc)1 (Cer)1) → GDP + (Gal)3 (Glc)1 (GlcNAc)2 (LFuc)2 (Cer)1 (G00081)  (cytosol)
   Genes: FUT3

14. R06227_cytosol, EC 2.4.1.65
   GDP-L-fucose + (Gal)3 (Glc)1 (GlcNAc)2 (LFuc)2 (Cer)1 (G00081) → GDP + (Gal)3 (Glc)1 (GlcNAc)2 (LFuc)3 (Cer)1 (G00082)  (cytosol)
   Genes: FUT3

15. R06027_extracellular, EC 2.4.1.69
   GDP-L-fucose + nLc5Cer ((Gal)3 (Glc)1 (GlcNAc)1 (Cer)1) → GDP + Type II B antigen  (extracellular space)
   Genes: FUT2

16. R06027_golgi apparatus, EC 2.4.1.69
   GDP-L-fucose + nLc5Cer ((Gal)3 (Glc)1 (GlcNAc)1 (Cer)1) → GDP + Type II B antigen  (Golgi apparatus)
   Genes: FUT2

17. R04493_cytosol, EC 2.4.1.206
   UDP-N-acetyl-alpha-D-glucosamine + Lactosylceramide → UDP + N-Acetyl-beta-D-glucosaminyl-(1->3)-beta-D-galactosyl-(1->4)-beta-D-glucosyl-(1<->1)-ceramide + H+  (cytosol)
   Genes: B3GNT5

18. R09755_cytosol, EC 2.4.1.22
   UDP-alpha-D-galactose + N-Acetyl-beta-D-glucosaminyl-(1->3)-beta-D-galactosyl-(1->4)-beta-D-glucosyl-(1<->1)-ceramide → UDP + beta-D-Galactosyl-(1->4)-N-acetyl-beta-D-glucosaminyl-(1->3)-beta-D-galactosyl-(1->4)-beta-D-glucosyl-(1<->1)-ceramide + H+  (cytosol)
   Genes: B4GALT3 or LALBA or B4GALT5 or B4GALT2 or B4GALT1 or B4GALT4

19. R11375_cytosol, EC 2.4.1.228
   UDP-alpha-D-galactose + beta-D-Galactosyl-(1->4)-N-acetyl-beta-D-glucosaminyl-(1->3)-beta-D-galactosyl-(1->4)-beta-D-glucosyl-(1<->1)-ceramide → UDP + IV4Gala-nLc4-Cer ((Gal)3 (Glc)1 (GlcNAc)1 (Cer)1)  (cytosol)
   Genes: A4GALT

20. R11378_cytosol, EC 2.4.1.79
   UDP-N-acetyl-D-galactosamine + beta-D-Galactosyl-(1->4)-N-acetyl-beta-D-glucosaminyl-(1->3)-beta-D-galactosyl-(1->4)-beta-D-glucosyl-(1<->1)-ceramide → UDP + PX2 ((Gal)2 (GalNAc)1 (Glc)1 (GlcNAc)1 (Cer)1)  (cytosol)
   Genes: B3GALNT1

21. R04656_cytosol, EC 2.4.3.6
   CMP-N-acetylneuraminate + beta-D-Galactosyl-(1->4)-N-acetyl-beta-D-glucosaminyl-(1->3)-beta-D-galactosyl-(1->4)-beta-D-glucosyl-(1<->1)-ceramide + 4 H+ → CMP + alpha-N-Acetylneuraminyl-2,3-beta-D-galactosyl-1,4-N-acetyl-beta-D-glucosaminyl-1,3-beta-D-galactosyl-1,4-D-glucosylceramide + H2O  (cytosol)
   Genes: ST3GAL3 or ST3GAL4 or ST8SIA2

22. R06032_cytosol, EC 2.4.3.8
   CMP-N-acetylneuraminate + alpha-N-Acetylneuraminyl-2,3-beta-D-galactosyl-1,4-N-acetyl-beta-D-glucosaminyl-1,3-beta-D-galactosyl-1,4-D-glucosylceramide + 4 H+ → CMP + 3',8'-LD1 + H2O  (cytosol)
   Genes: ST8SIA1 or ST8SIA3

23. R06075_cytosol, EC 2.4.1.65
   GDP-L-fucose + alpha-N-Acetylneuraminyl-2,3-beta-D-galactosyl-1,4-N-acetyl-beta-D-glucosaminyl-1,3-beta-D-galactosyl-1,4-D-glucosylceramide → GDP + IV3NeuAc,III3Fuc-nLc4Cer + H+  (cytosol)
   Genes: FUT3

24. R04659_cytosol, EC 2.4.1.149
   UDP-N-acetyl-alpha-D-glucosamine + beta-D-Galactosyl-(1->4)-N-acetyl-beta-D-glucosaminyl-(1->3)-beta-D-galactosyl-(1->4)-beta-D-glucosyl-(1<->1)-ceramide → UDP + N-Acetyl-D-glucosaminyl-1,3-beta-D-galactosyl-1,4-N-acetyl-beta-D-glucosaminyl-1,3-beta-D-galactosyl-1,4-beta-D-glucosylceramide + H+  (cytosol)
   Genes: B3GNT3 or B3GNT2

25. R06033_cytosol, EC 2.4.1.22
   UDP-alpha-D-galactose + N-Acetyl-D-glucosaminyl-1,3-beta-D-galactosyl-1,4-N-acetyl-beta-D-glucosaminyl-1,3-beta-D-galactosyl-1,4-beta-D-glucosylceramide → UDP + nLc6Cer ((Gal)3 (Glc)1 (GlcNAc)2 (Cer)1)  (cytosol)
   Genes: B4GALT3 or LALBA or B4GALT5 or B4GALT2 or B4GALT1 or B4GALT4

26. R05974_cytosol, EC 2.4.1.149
   UDP-N-acetyl-alpha-D-glucosamine + nLc6Cer ((Gal)3 (Glc)1 (GlcNAc)2 (Cer)1) → UDP + nLc7Cer ((Gal)3 (Glc)1 (GlcNAc)3 (Cer)1)  (cytosol)
   Genes: B3GNT3 or B3GNT2

27. R06037_cytosol, EC 2.4.3.6
   CMP-N-acetylneuraminate + nLc6Cer ((Gal)3 (Glc)1 (GlcNAc)2 (Cer)1) → CMP + VI3NeuAc-nLc6Cer ((Gal)3 (Glc)1 (GlcNAc)2 (Neu5Ac)1 (Cer)1)  (cytosol)
   Genes: ST3GAL3 or ST3GAL4 or ST8SIA2

28. R06189_cytosol, EC 2.4.1.150
   UDP-N-acetyl-alpha-D-glucosamine + nLc6Cer ((Gal)3 (Glc)1 (GlcNAc)2 (Cer)1) → UDP + (Gal)3 (Glc)1 (GlcNAc)3 (Cer)1 (G00077)  (cytosol)
   Genes: GCNT2 or GCNT3

29. R06038_cytosol, EC 2.4.1.65
   GDP-L-fucose + nLc6Cer ((Gal)3 (Glc)1 (GlcNAc)2 (Cer)1) → GDP + V3Fuc-nLc6Cer ((Gal)3 (Glc)1 (GlcNAc)2 (LFuc)1 (Cer)1)  (cytosol)
   Genes: FUT3

30. R06221_cytosol, EC 2.4.1.65
   GDP-L-fucose + V3Fuc-nLc6Cer ((Gal)3 (Glc)1 (GlcNAc)2 (LFuc)1 (Cer)1) → GDP + V3Fuc,III3Fuc-nLc6Cer ((Gal)3 (Glc)1 (GlcNAc)2 (LFuc)2 (Cer)1)  (cytosol)
   Genes: FUT3

31. R06230_cytosol, EC 2.4.1.65
   GDP-L-fucose + nLc6Cer ((Gal)3 (Glc)1 (GlcNAc)2 (Cer)1) → GDP + III3Fuc-nLc6Cer ((Gal)3 (Glc)1 (GlcNAc)2 (LFuc)1 (Cer)1)  (cytosol)
   Genes: FUT3

32. R06025_cytosol, EC 2.4.1.65
   GDP-L-fucose + beta-D-Galactosyl-(1->4)-N-acetyl-beta-D-glucosaminyl-(1->3)-beta-D-galactosyl-(1->4)-beta-D-glucosyl-(1<->1)-ceramide → GDP + III3Fuc-nLc4Cer + H+  (cytosol)
   Genes: FUT3

33. R04610_cytosol, EC 2.4.1.86
   UDP-alpha-D-galactose + N-Acetyl-beta-D-glucosaminyl-(1->3)-beta-D-galactosyl-(1->4)-beta-D-glucosyl-(1<->1)-ceramide → UDP + 1,3-beta-D-Galactosyl-N-acetyl-D-glucosaminyl-1,3-beta-D-galactosyl-1,4-D-glucosylceramide + H+  (cytosol)
   Genes: B3GALT5 or B3GALT1

34. R06153_cytosol, EC 2.4.3.6
   CMP-N-acetylneuraminate + 1,3-beta-D-Galactosyl-N-acetyl-D-glucosaminyl-1,3-beta-D-galactosyl-1,4-D-glucosylceramide + 4 H+ → CMP + 3'-isoLM1 + H2O  (cytosol)
   Genes: ST6GALNAC6 or ST6GALNAC3 or ST3GAL4 or ST8SIA2 or ST3GAL2 or ST3GAL1 or ST3GAL3 or ST6GALNAC2 or ST6GALNAC5

35. R06165_cytosol, EC 2.4.1.65
   GDP-L-fucose + 3'-isoLM1 → GDP + Fuc-3'-isoLM1 ((Gal)2 (Glc)1 (GlcNAc)1 (LFuc)1 (Neu5Ac)1 (Cer)1)  (cytosol)
   Genes: FUT3

36. R06155_cytosol, EC 2.4.1.65
   GDP-L-fucose + 1,3-beta-D-Galactosyl-N-acetyl-D-glucosaminyl-1,3-beta-D-galactosyl-1,4-D-glucosylceramide → GDP + Fuc-Lc4Cer + H+  (cytosol)
   Genes: FUT3

37. R06095_cytosol, EC 2.4.1.65
   GDP-L-fucose + IV2Fuc-nLc4Cer → GDP + III3,IV2Fuc-nLc4Cer + H+  (cytosol)
   Genes: FUT3

38. R06167_cytosol, EC 2.4.1.40
   UDP-N-acetyl-D-galactosamine + Fuc-alpha1->2Gal-beta1->3GlcNAc-beta1->3Gal-beta1->4Glc-beta1-1'Cer → UDP + Type A glycolipid + H+  (cytosol)
   Genes: ABO

39. R06162_cytosol, EC 2.4.1.65
   GDP-L-fucose + Type A glycolipid → GDP + Fuc-alpha1->4(GalNAc-alpha1->3(Fuc-alpha1->2)Gal-beta1->3)GlcNAc-beta1->3LacCer + H+  (cytosol)
   Genes: FUT3

40. R06041_extracellular, EC 2.4.1.69
   GDP-L-fucose + (Gal)4 (GalNAc)1 (Glc)1 (GlcNAc)2 (LFuc)1 (Cer)1 (G00073) → GDP + (Gal)4 (GalNAc)1 (Glc)1 (GlcNAc)2 (LFuc)2 (Cer)1 (G00074)  (extracellular space)
   Genes: FUT2

41. R06041_golgi apparatus, EC 2.4.1.69
   GDP-L-fucose + (Gal)4 (GalNAc)1 (Glc)1 (GlcNAc)2 (LFuc)1 (Cer)1 (G00073) → GDP + (Gal)4 (GalNAc)1 (Glc)1 (GlcNAc)2 (LFuc)2 (Cer)1 (G00074)  (Golgi apparatus)
   Genes: FUT2

42. R06193_cytosol, EC 2.4.1.40
   UDP-N-acetyl-D-galactosamine + VI2Fuc-nLc6 ((Gal)3 (Glc)1 (GlcNAc)2 (LFuc)1 (Cer)1) → UDP + (Gal)3 (GalNAc)1 (Glc)1 (GlcNAc)2 (LFuc)1 (Cer)1 (G00072)  (cytosol)
   Genes: ABO

43. R06029_cytosol, EC 2.4.1.40
   UDP-alpha-D-galactose + IV2Fuc-nLc4Cer → UDP + Type II B antigen + H+  (cytosol)
   Genes: ABO

44. R06039_extracellular, EC 2.4.1.65
   GDP-L-fucose + nLc8Cer ((Gal)4 (Glc)1 (GlcNAc)3 (Cer)1) → GDP + (Gal)4 (Glc)1 (GlcNAc)3 (LFuc)1 (Cer)1 (G00084)  (extracellular space)
   Genes: FUT6 or FUT3

45. R06222_extracellular, EC 2.4.1.65
   GDP-L-fucose + (Gal)4 (Glc)1 (GlcNAc)3 (LFuc)1 (Cer)1 (G00084) → GDP + (Gal)4 (Glc)1 (GlcNAc)3 (LFuc)2 (Cer)1 (G00085)  (extracellular space)
   Genes: FUT6 or FUT3

46. R06224_extracellular, EC 2.4.1.65
   GDP-L-fucose + (Gal)4 (Glc)1 (GlcNAc)3 (LFuc)2 (Cer)1 (G00085) → GDP + (Gal)4 (Glc)1 (GlcNAc)3 (LFuc)3 (Cer)1 (G00086)  (extracellular space)
   Genes: FUT6 or FUT3

47. R06039_cytosol, EC 2.4.1.65
   GDP-L-fucose + nLc8Cer ((Gal)4 (Glc)1 (GlcNAc)3 (Cer)1) → GDP + (Gal)4 (Glc)1 (GlcNAc)3 (LFuc)1 (Cer)1 (G00084)  (cytosol)
   Genes: FUT3

48. R06222_cytosol, EC 2.4.1.65
   GDP-L-fucose + (Gal)4 (Glc)1 (GlcNAc)3 (LFuc)1 (Cer)1 (G00084) → GDP + (Gal)4 (Glc)1 (GlcNAc)3 (LFuc)2 (Cer)1 (G00085)  (cytosol)
   Genes: FUT3

49. R06224_cytosol, EC 2.4.1.65
   GDP-L-fucose + (Gal)4 (Glc)1 (GlcNAc)3 (LFuc)2 (Cer)1 (G00085) → GDP + (Gal)4 (Glc)1 (GlcNAc)3 (LFuc)3 (Cer)1 (G00086)  (cytosol)
   Genes: FUT3

50. R06039_golgi apparatus, EC 2.4.1.65
   GDP-L-fucose + nLc8Cer ((Gal)4 (Glc)1 (GlcNAc)3 (Cer)1) → GDP + (Gal)4 (Glc)1 (GlcNAc)3 (LFuc)1 (Cer)1 (G00084)  (Golgi apparatus)
   Genes: FUT9 or FUT6 or FUT3

51. R06222_golgi apparatus, EC 2.4.1.65
   GDP-L-fucose + (Gal)4 (Glc)1 (GlcNAc)3 (LFuc)1 (Cer)1 (G00084) → GDP + (Gal)4 (Glc)1 (GlcNAc)3 (LFuc)2 (Cer)1 (G00085)  (Golgi apparatus)
   Genes: FUT9 or FUT6 or FUT3

52. R06224_golgi apparatus, EC 2.4.1.65
   GDP-L-fucose + (Gal)4 (Glc)1 (GlcNAc)3 (LFuc)2 (Cer)1 (G00085) → GDP + (Gal)4 (Glc)1 (GlcNAc)3 (LFuc)3 (Cer)1 (G00086)  (Golgi apparatus)
   Genes: FUT9 or FUT6 or FUT3

53. R06170_extracellular, EC 2.4.1.69
   GDP-L-fucose + Gal-alpha1->3Gal-beta1->3GlcNAc-beta1->3LacCer → GDP + Gal-alpha1->3(Fuc-alpha1->2)Gal-beta1->3GlcNAc-beta1->3LacCer + H+  (extracellular space)
   Genes: FUT2

54. R06164_extracellular, EC 2.4.1.65
   GDP-L-fucose + Gal-alpha1->3(Fuc-alpha1->2)Gal-beta1->3GlcNAc-beta1->3LacCer → GDP + Fuc-alpha1->4(Gal-alpha1->3(Fuc-alpha1->2)Gal-beta1->3)GlcNAc-beta1->3LacCer + H+  (extracellular space)
   Genes: FUT3

55. R06170_golgi apparatus, EC 2.4.1.69
   GDP-L-fucose + Gal-alpha1->3Gal-beta1->3GlcNAc-beta1->3LacCer → GDP + Gal-alpha1->3(Fuc-alpha1->2)Gal-beta1->3GlcNAc-beta1->3LacCer + H+  (Golgi apparatus)
   Genes: FUT2

56. R06164_golgi apparatus, EC 2.4.1.65
   GDP-L-fucose + Gal-alpha1->3(Fuc-alpha1->2)Gal-beta1->3GlcNAc-beta1->3LacCer → GDP + Fuc-alpha1->4(Gal-alpha1->3(Fuc-alpha1->2)Gal-beta1->3)GlcNAc-beta1->3LacCer + H+  (Golgi apparatus)
   Genes: FUT3

57. R06165_extracellular, EC 2.4.1.65
   GDP-L-fucose + 3'-isoLM1 → GDP + Fuc-3'-isoLM1 ((Gal)2 (Glc)1 (GlcNAc)1 (LFuc)1 (Neu5Ac)1 (Cer)1)  (extracellular space)
   Genes: FUT3

58. R06165_golgi apparatus, EC 2.4.1.65
   GDP-L-fucose + 3'-isoLM1 → GDP + Fuc-3'-isoLM1 ((Gal)2 (Glc)1 (GlcNAc)1 (LFuc)1 (Neu5Ac)1 (Cer)1)  (Golgi apparatus)
   Genes: FUT3

59. R06191_cytosol, EC 2.4.1.40
   UDP-N-acetyl-D-galactosamine + (Gal)4 (GalNAc)1 (Glc)1 (GlcNAc)2 (LFuc)2 (Cer)1 (G00074) → UDP + Type IIIAb ((Gal)4 (GalNAc)2 (Glc)1 (GlcNAc)2 (LFuc)2 (Cer)1)  (cytosol)
   Genes: ABO

60. R06163_cytosol, EC 2.4.1.65
   GDP-L-fucose + Fuc-alpha1->2Gal-beta1->3GlcNAc-beta1->3Gal-beta1->4Glc-beta1-1'Cer → GDP + IV2Fuc,III4Fuc-Lc4Cer + H+  (cytosol)
   Genes: FUT3

61. R06162_extracellular, EC 2.4.1.65
   GDP-L-fucose + Type A glycolipid → GDP + Fuc-alpha1->4(GalNAc-alpha1->3(Fuc-alpha1->2)Gal-beta1->3)GlcNAc-beta1->3LacCer + H+  (extracellular space)
   Genes: FUT3

62. R06162_golgi apparatus, EC 2.4.1.65
   GDP-L-fucose + Type A glycolipid → GDP + Fuc-alpha1->4(GalNAc-alpha1->3(Fuc-alpha1->2)Gal-beta1->3)GlcNAc-beta1->3LacCer + H+  (Golgi apparatus)
   Genes: FUT3

63. R06187_cytosol, EC 2.4.1.40
   UDP-N-acetyl-D-galactosamine + IV2Fuc-nLc4Cer → UDP + Type II A antigen + H+  (cytosol)
   Genes: ABO

64. R06075_extracellular, EC 2.4.1.65
   GDP-L-fucose + alpha-N-Acetylneuraminyl-2,3-beta-D-galactosyl-1,4-N-acetyl-beta-D-glucosaminyl-1,3-beta-D-galactosyl-1,4-D-glucosylceramide → GDP + IV3NeuAc,III3Fuc-nLc4Cer + H+  (extracellular space)
   Genes: FUT3

65. R06075_golgi apparatus, EC 2.4.1.65
   GDP-L-fucose + alpha-N-Acetylneuraminyl-2,3-beta-D-galactosyl-1,4-N-acetyl-beta-D-glucosaminyl-1,3-beta-D-galactosyl-1,4-D-glucosylceramide → GDP + IV3NeuAc,III3Fuc-nLc4Cer + H+  (Golgi apparatus)
   Genes: FUT3

66. R06190_cytosol, EC 2.4.1.40
   UDP-alpha-D-galactose + VI2Fuc-nLc6 ((Gal)3 (Glc)1 (GlcNAc)2 (LFuc)1 (Cer)1) → UDP + (Gal)4 (Glc)1 (GlcNAc)2 (LFuc)1 (Cer)1 (G00083)  (cytosol)
   Genes: ABO

67. R06156_extracellular, EC 2.4.1.69
   GDP-L-fucose + 1,3-beta-D-Galactosyl-N-acetyl-D-glucosaminyl-1,3-beta-D-galactosyl-1,4-D-glucosylceramide → GDP + Fuc-alpha1->2Gal-beta1->3GlcNAc-beta1->3Gal-beta1->4Glc-beta1-1'Cer + H+  (extracellular space)
   Genes: FUT2

68. R06163_extracellular, EC 2.4.1.65
   GDP-L-fucose + Fuc-alpha1->2Gal-beta1->3GlcNAc-beta1->3Gal-beta1->4Glc-beta1-1'Cer → GDP + IV2Fuc,III4Fuc-Lc4Cer + H+  (extracellular space)
   Genes: FUT3

69. R06156_golgi apparatus, EC 2.4.1.69
   GDP-L-fucose + 1,3-beta-D-Galactosyl-N-acetyl-D-glucosaminyl-1,3-beta-D-galactosyl-1,4-D-glucosylceramide → GDP + Fuc-alpha1->2Gal-beta1->3GlcNAc-beta1->3Gal-beta1->4Glc-beta1-1'Cer + H+  (Golgi apparatus)
   Genes: FUT2

70. R06163_golgi apparatus, EC 2.4.1.65
   GDP-L-fucose + Fuc-alpha1->2Gal-beta1->3GlcNAc-beta1->3Gal-beta1->4Glc-beta1-1'Cer → GDP + IV2Fuc,III4Fuc-Lc4Cer + H+  (Golgi apparatus)
   Genes: FUT3

71. R06197_cytosol, EC 2.4.1.40
   UDP-N-acetyl-D-galactosamine + Type IIIH glycolipid → UDP + Type IIIA glycolipid + H+  (cytosol)
   Genes: ABO

72. R06033_golgi apparatus, EC 2.4.1.22
   UDP-alpha-D-galactose + N-Acetyl-D-glucosaminyl-1,3-beta-D-galactosyl-1,4-N-acetyl-beta-D-glucosaminyl-1,3-beta-D-galactosyl-1,4-beta-D-glucosylceramide → UDP + nLc6Cer ((Gal)3 (Glc)1 (GlcNAc)2 (Cer)1)  (Golgi apparatus)
   Genes: LALBA

73. R06189_golgi apparatus, EC 2.4.1.150
   UDP-N-acetyl-alpha-D-glucosamine + nLc6Cer ((Gal)3 (Glc)1 (GlcNAc)2 (Cer)1) → UDP + (Gal)3 (Glc)1 (GlcNAc)3 (Cer)1 (G00077)  (Golgi apparatus)
   Genes: GCNT3

74. R06038_golgi apparatus, EC 2.4.1.65
   GDP-L-fucose + nLc6Cer ((Gal)3 (Glc)1 (GlcNAc)2 (Cer)1) → GDP + V3Fuc-nLc6Cer ((Gal)3 (Glc)1 (GlcNAc)2 (LFuc)1 (Cer)1)  (Golgi apparatus)
   Genes: FUT9 or FUT6 or FUT3

75. R06221_golgi apparatus, EC 2.4.1.65
   GDP-L-fucose + V3Fuc-nLc6Cer ((Gal)3 (Glc)1 (GlcNAc)2 (LFuc)1 (Cer)1) → GDP + V3Fuc,III3Fuc-nLc6Cer ((Gal)3 (Glc)1 (GlcNAc)2 (LFuc)2 (Cer)1)  (Golgi apparatus)
   Genes: FUT9 or FUT6 or FUT3

76. R06035_golgi apparatus, EC 2.4.1.69
   GDP-L-fucose + nLc6Cer ((Gal)3 (Glc)1 (GlcNAc)2 (Cer)1) → GDP + VI2Fuc-nLc6 ((Gal)3 (Glc)1 (GlcNAc)2 (LFuc)1 (Cer)1)  (Golgi apparatus)
   Genes: FUT2

77. R06076_golgi apparatus, EC 2.4.1.65
   GDP-L-fucose + VI2Fuc-nLc6 ((Gal)3 (Glc)1 (GlcNAc)2 (LFuc)1 (Cer)1) → GDP + (Gal)3 (Glc)1 (GlcNAc)2 (LFuc)2 (Cer)1 (G00081)  (Golgi apparatus)
   Genes: FUT9 or FUT6 or FUT3

78. R06227_golgi apparatus, EC 2.4.1.65
   GDP-L-fucose + (Gal)3 (Glc)1 (GlcNAc)2 (LFuc)2 (Cer)1 (G00081) → GDP + (Gal)3 (Glc)1 (GlcNAc)2 (LFuc)3 (Cer)1 (G00082)  (Golgi apparatus)
   Genes: FUT9 or FUT6 or FUT3

79. R06230_golgi apparatus, EC 2.4.1.65
   GDP-L-fucose + nLc6Cer ((Gal)3 (Glc)1 (GlcNAc)2 (Cer)1) → GDP + III3Fuc-nLc6Cer ((Gal)3 (Glc)1 (GlcNAc)2 (LFuc)1 (Cer)1)  (Golgi apparatus)
   Genes: FUT9 or FUT6 or FUT3

80. R06033_extracellular, EC 2.4.1.22
   UDP-alpha-D-galactose + N-Acetyl-D-glucosaminyl-1,3-beta-D-galactosyl-1,4-N-acetyl-beta-D-glucosaminyl-1,3-beta-D-galactosyl-1,4-beta-D-glucosylceramide → UDP + nLc6Cer ((Gal)3 (Glc)1 (GlcNAc)2 (Cer)1)  (extracellular space)
   Genes: LALBA

81. R06189_extracellular, EC 2.4.1.150
   UDP-N-acetyl-alpha-D-glucosamine + nLc6Cer ((Gal)3 (Glc)1 (GlcNAc)2 (Cer)1) → UDP + (Gal)3 (Glc)1 (GlcNAc)3 (Cer)1 (G00077)  (extracellular space)
   Genes: GCNT3

82. R06038_extracellular, EC 2.4.1.65
   GDP-L-fucose + nLc6Cer ((Gal)3 (Glc)1 (GlcNAc)2 (Cer)1) → GDP + V3Fuc-nLc6Cer ((Gal)3 (Glc)1 (GlcNAc)2 (LFuc)1 (Cer)1)  (extracellular space)
   Genes: FUT6 or FUT3

83. R06221_extracellular, EC 2.4.1.65
   GDP-L-fucose + V3Fuc-nLc6Cer ((Gal)3 (Glc)1 (GlcNAc)2 (LFuc)1 (Cer)1) → GDP + V3Fuc,III3Fuc-nLc6Cer ((Gal)3 (Glc)1 (GlcNAc)2 (LFuc)2 (Cer)1)  (extracellular space)
   Genes: FUT6 or FUT3

84. R06035_extracellular, EC 2.4.1.69
   GDP-L-fucose + nLc6Cer ((Gal)3 (Glc)1 (GlcNAc)2 (Cer)1) → GDP + VI2Fuc-nLc6 ((Gal)3 (Glc)1 (GlcNAc)2 (LFuc)1 (Cer)1)  (extracellular space)
   Genes: FUT2

85. R06076_extracellular, EC 2.4.1.65
   GDP-L-fucose + VI2Fuc-nLc6 ((Gal)3 (Glc)1 (GlcNAc)2 (LFuc)1 (Cer)1) → GDP + (Gal)3 (Glc)1 (GlcNAc)2 (LFuc)2 (Cer)1 (G00081)  (extracellular space)
   Genes: FUT6 or FUT3

86. R06227_extracellular, EC 2.4.1.65
   GDP-L-fucose + (Gal)3 (Glc)1 (GlcNAc)2 (LFuc)2 (Cer)1 (G00081) → GDP + (Gal)3 (Glc)1 (GlcNAc)2 (LFuc)3 (Cer)1 (G00082)  (extracellular space)
   Genes: FUT6 or FUT3

87. R06230_extracellular, EC 2.4.1.65
   GDP-L-fucose + nLc6Cer ((Gal)3 (Glc)1 (GlcNAc)2 (Cer)1) → GDP + III3Fuc-nLc6Cer ((Gal)3 (Glc)1 (GlcNAc)2 (LFuc)1 (Cer)1)  (extracellular space)
   Genes: FUT6 or FUT3

88. R06155_extracellular, EC 2.4.1.65
   GDP-L-fucose + 1,3-beta-D-Galactosyl-N-acetyl-D-glucosaminyl-1,3-beta-D-galactosyl-1,4-D-glucosylceramide → GDP + Fuc-Lc4Cer + H+  (extracellular space)
   Genes: FUT3

89. R06155_golgi apparatus, EC 2.4.1.65
   GDP-L-fucose + 1,3-beta-D-Galactosyl-N-acetyl-D-glucosaminyl-1,3-beta-D-galactosyl-1,4-D-glucosylceramide → GDP + Fuc-Lc4Cer + H+  (Golgi apparatus)
   Genes: FUT3